Cardiolipin Biosynthesis CL(14:1(9Z)/15:0/15:1(9Z)/16:1(9Z)) (SMP0009891, PW010749)

Organism: Saccharomyces cerevisiae
Category: Metabolite Pathway / Metabolic

Summary:
The biosynthesis of cardiolipin (CL) begins in the endoplasmic reticulum. Glycerone phosphate interacts with an NADPH resulting in the release of NADP and glycerol 3-phosphate. Glycerol 3-phosphate reacts with glycerol-3-phosphate O-acyltransferase resulting in the release of 1-acyl-sn-glycerol 3-phosphate (lysophosphatidic acid or LysoPA). The resulting compound reacts with an acyl-CoA via lysophosphatidate acyltransferase, resulting in the release of a phosphatidic acid (PA or 1,2-diacyl-sn-glycerol 3-phosphate). Phosphatidic acid is transported to the mitochondrial outer membrane. Once in, it gets transported into the mitochondrial inner membrane. The phosphatidic acid reacts with cytidine triphosphate through a phosphatidate cytidyltransferase resulting in the release of a CDP-diacylglycerol (CDP-DG). The resulting compound reacts with a glycerol 3-phosphate through a CDP-diacylglycerol-glycerol-3-phosphate 3-phosphatidyltransferase resulting in the release of cytidine monophosphate and phosphatidylglycerophosphate (PGP). PGP reacts with phosphatidylglycerophosphatase GEP4 resulting in the release of phosphatidylglycerol (PG). PG reacts with a CDP-DG through a cardiolipin synthase resulting in the release of CL and cytidine monophosphate. Cardiolipin remodelling begins with the removal of an acyl chain to form 1-monolysocardiolipin (1-MLCL) via the lipase Cld1p. This is followed by the enzyme Taz1p transferring an acyl chain from a phospholipid (e.g. phosphatidylcholine) to reform cardiolipin.

Proteins:
Glycerol-3-phosphate O-acyltransferase 2 (GPT2, P36148); Glycerol-3-phosphate O-acyltransferase 1 (SCT1, P32784); acyl-CoA:lyso-phospholipid acyltransferase (ALE1, Q08548); Probable 1-acyl-sn-glycerol-3-phosphate acyltransferase (SLC1, P33333); Lipase 4 (TGL4, P36165); Lysophosphatidic acid:oleoyl-CoA acyltransferase 1 (LOA1, Q06508); Lipase 5 (TGL5, Q12043); CDP-diacylglycerol--glycerol-3-phosphate 3-phosphatidyltransferase (PGS1, P25578); Phosphatidate cytidylyltransferase, mitochondrial (TAM41, P53230); Phosphatidylglycerophosphatase GEP4, mitochondrial (GEP4, P38812); Protein UPS1, mitochondrial (UPS1, Q05776); Mitochondrial distribution and morphology protein 34 (MDM34, P53083); Phosphatidate cytidylyltransferase (CDS1, P38221); Mitochondrial distribution and morphology protein 35 (MDM35, O60200); Maintenance of mitochondrial morphology protein 1 (MMM1, P41800); Mitochondrial distribution and morphology protein 10 (MDM10, P18409); Mitochondrial distribution and morphology protein 12 (MDM12, Q92328); Cardiolipin synthase (CMP-forming) (CRD1, Q07560); lipase Cldp1 (CENPK1137D_3078, N1P9W4); transacylase Taz1p (CENPK1137D_1833, N1NWI7)

Metabolites:
(2E)-Hexadecenoyl-CoA; 1-MLCL(0:0/15:0/15:1(9Z)/16:1(9Z)); 1-palmitoylglycerol 3-phosphate; 2-MLCL(15:0/15:1(9Z)/16:1(9Z)/0:0); CDP-DG(14:1(9Z)/15:0); CDP-DG(15:1(9Z)/16:1(9Z)); CL(14:1(9Z)/15:0/15:1(9Z)/16:1(9Z)); Coenzyme A; Cytidine monophosphate; Cytidine triphosphate; Glycerol 3-phosphate; Glycerone phosphate; Hydrogen Ion; NADP; NADPH; PA(14:1(9Z)/15:0); PG(16:0/16:0); PGP(16:0/16:0); Palmityl-CoA; Phosphate; Pyrophosphate; Water

Reactions and transport:
1. Hydrogen Ion + Glycerone phosphate + NADPH => NADP + Glycerol 3-phosphate
2. (2E)-Hexadecenoyl-CoA + Glycerol 3-phosphate => Coenzyme A + 1-palmitoylglycerol 3-phosphate; catalysed by Glycerol-3-phosphate O-acyltransferase (GPT2, SCT1)
3. Palmityl-CoA + 1-palmitoylglycerol 3-phosphate => Coenzyme A + PA(14:1(9Z)/15:0); catalysed by oleoyl-CoA: lysophosphatidate acyltransferase (LOA1, ALE1, TGL4, SLC1, TGL5)
4. Transport: PA(14:1(9Z)/15:0) [Endoplasmic Reticulum] => PA(14:1(9Z)/15:0) [Mitochondrial Outer Membrane]; transporter: ERMES COMPLEX (MMM1, MDM12, MDM10, MDM34)
5. Transport: PA(14:1(9Z)/15:0) [Mitochondrial Outer Membrane] => PA(14:1(9Z)/15:0) [Inner Membrane]; transporter: Ups1/Mdm35p heterodimer (UPS1, MDM35)
6. Cytidine triphosphate + Hydrogen Ion + PA(14:1(9Z)/15:0) => CDP-DG(14:1(9Z)/15:0) + Pyrophosphate; catalysed by Phosphatidate cytidylyltransferase (CDS1, TAM41); EC 2.7.7.41
7. CDP-DG(14:1(9Z)/15:0) + Glycerol 3-phosphate => Cytidine monophosphate + PGP(16:0/16:0) + Hydrogen Ion; catalysed by CDP-diacylglycerol--glycerol-3-phosphate 3-phosphatidyltransferase (PGS1); EC 2.7.8.5
8. Water + PGP(16:0/16:0) => PG(16:0/16:0) + Phosphate; catalysed by Phosphatidylglycerophosphatase GEP4, mitochondrial (GEP4); EC 3.1.3.27
9. PG(16:0/16:0) + CDP-DG(15:1(9Z)/16:1(9Z)) => Cytidine monophosphate + Hydrogen Ion + CL(14:1(9Z)/15:0/15:1(9Z)/16:1(9Z)); catalysed by Cardiolipin synthase (CMP-forming) (CRD1); EC 2.7.8.41
10. CL(14:1(9Z)/15:0/15:1(9Z)/16:1(9Z)) => CL(14:1(9Z)/15:0/15:1(9Z)/16:1(9Z)) (the change is not specified)
11. CL(14:1(9Z)/15:0/15:1(9Z)/16:1(9Z)) => 1-MLCL(0:0/15:0/15:1(9Z)/16:1(9Z)); catalysed by lipase Cldp1 (CENPK1137D_3078)
12. 1-MLCL(0:0/15:0/15:1(9Z)/16:1(9Z)) => 2-MLCL(15:0/15:1(9Z)/16:1(9Z)/0:0)
13. 2-MLCL(15:0/15:1(9Z)/16:1(9Z)/0:0) => 2-MLCL(15:0/15:1(9Z)/16:1(9Z)/0:0) (the change is not specified)
14. 2-MLCL(15:0/15:1(9Z)/16:1(9Z)/0:0) => CL(14:1(9Z)/15:0/15:1(9Z)/16:1(9Z)); catalysed by transacylase Taz1p (CENPK1137D_1833)

References:
PMID 8196651, PMID 7961476, PMID 15210723, PMID 7476212, PMID 8789261, PMID 9169874, PMID 11544256, PMID 8196765, PMID 24374639, PMID 7608137, PMID 1332308, PMID 8972579, PMID 8203164